One subsystem of GCF_964250005.1 (pascalaldo/bigg_models_data), a genome-scale metabolic model of an organism or community that the file does not name: 3 reactions and 3 genes.
The model file names no subsystems; reactions are grouped by the subsystem or pathway that their identifiers have in BiGG, VMH, KEGG or MetaCyc, so a group may be only a fragment of its pathway.

1. Myo-inositol 1-phosphatase
   H2O + 1D-myo-Inositol 1-phosphate => Myo-Inositol + Phosphate  (cytosol)
   Genes: CLOINNGCF_964250005_07580

2. UDP-N-acetylglucosamine diphosphorylase
   N-Acetyl-D-glucosamine 1-phosphate + UTP + H+ => Diphosphate + UDP-N-acetyl-D-glucosamine  (cytosol)
   Genes: CLOINNGCF_964250005_03570

3. UDP-N-acetylglucosamine 1-carboxyvinyltransferase
   Phosphoenolpyruvate + UDP-N-acetyl-D-glucosamine => Phosphate + UDP-N-acetyl-3-O-(1-carboxyvinyl)-D-glucosamine  (cytosol)
   Genes: CLOINNGCF_964250005_21795

Subsystem: Cell Wall/Membrane/Envelope Metabolism